Reactions with no subsystem in Eggerthia catenaformis (part 2 of 2)
Subsystem of 31973.0 (lanl/friendlyNets), a genome-scale metabolic model of Eggerthia catenaformis. It holds 269 reactions and 201 genes.

reaction | equation | compartment | EC | gene rule | PMID
Lysophospholipase L1 (2-acylglycerophosphoglycerol, n-C18:1) (periplasm) | 1-Acyl-sn-glycero-3-phosphoglycerol octadec-11-enoyl + H2O ⇌ H+ + Glycerophosphoglycerol + octadecenoate | cytosol | 3.1.1.5 | WP_086432147.1 or WP_004803089.1 or WP_086432519.1 | -
Lysophospholipase L2 (2-acylglycerophosphoglycerol, n-C16:1) | 2-Acyl-sn-glycero-3-phosphoglycerol hexadec-9-enoyl + H2O ⇌ H+ + Glycerophosphoglycerol + hexadecenoate | cytosol | 3.1.1.5 | WP_086432147.1 or WP_004803089.1 or WP_086432519.1 | -
fatty-acid--CoA ligase (hexadecenoate), peroxisomal | ATP + CoA + hexadecenoate → Hexadecenoyl-CoA + PPi + AMP | cytosol | - | WP_086432182.1 or WP_086432645.1 | -
Lysophospholipase L2 (2-acylglycerophosphoethanolamine, n-C16:1) | 2-Acyl-sn-glycero-3-phosphoethanolamine hexadec-9-enoyl + H2O ⇌ H+ + Glycerophosphoethanolamine + hexadecenoate | cytosol | 3.1.1.5 | WP_086432147.1 or WP_004803089.1 or WP_086432519.1 | -
Lysophospholipase L1 (2-acylglycerophosphoethanolamine, n-C14:1) (periplasm) | 1-Acyl-sn-glycero-3-phosphoethanolamine tetradec-7-enoyl + H2O ⇌ H+ + Glycerophosphoethanolamine + tetradecenoate | cytosol | 3.1.1.5 | WP_086432147.1 or WP_004803089.1 or WP_086432519.1 | -
fatty-acid--CoA ligase (octadecenoate) | ATP + CoA + octadecenoate → Octadecenoyl-CoA + PPi + AMP | cytosol | - | WP_086432182.1 or WP_086432645.1 | -
succinate dehyrdogenase | FADH2 + Ubiquinone-8 → FAD + Ubiquinol-8 + H+ | cytosol | - | WP_086433119.1 or WP_086433098.1 | -
1-tetradecanoyl-sn-glycerol 3-phosphate O-acyltransferase (n-C14:0) | Myristoyl-ACP + 1-tetradecanoyl-sn-glycerol 3-phosphate + H+ → ACP + 1,2-ditetradecanoyl-sn-glycerol 3-phosphate | cytosol | 2.3.1.51 | WP_004801903.1 | -
CDP-diacylglycerol synthetase (n-C14:0) | CTP + 1,2-ditetradecanoyl-sn-glycerol 3-phosphate → PPi + H+ + CDP-1,2-ditetradecanoylglycerol | cytosol | 2.7.7.41 | WP_026624182.1 | -
12-methyl-3-hydroxy-tetra-decanoyl-ACP hydro-lyase | 12-methyl-3-hydroxy-tetra-decanoyl-ACP ⇌ 12-methyl-trans-tetra-dec-2-enoyl-ACP + H2O | cytosol | 4.2.1.0 | WP_004802969.1 | -
Lactose galactohydrolase | LACT + H2O ⇌ D-Glucose + Galactose | cytosol | 3.2.1.108, 3.2.1.23 | WP_086432727.1 | -
Maltodextrin glucosidase (maltotetraose) | H2O + Maltotetraose ⇌ D-Glucose + Amylotriose | cytosol | - | WP_026624189.1 | -
Maltodextrin glucosidase (maltoheptaose) | Maltoheptaose + H2O ⇌ D-Glucose + Maltohexaose | cytosol | - | WP_026624189.1 | -
Amylomaltase (maltohexaose) | Maltose + Maltohexaose ⇌ D-Glucose + Maltoheptaose | cytosol | 2.4.1.25 | WP_026623932.1 | -
Maltodextrin phosphorylase (maltohexaose) | Phosphate + Maltohexaose ⇌ Glucose-1-phosphate + Maltopentaose | cytosol | - | WP_086432852.1 or WP_086433033.1 | -
Maltodextrin phosphorylase (maltopentaose) | Maltopentaose + Phosphate ⇌ Glucose-1-phosphate + Maltotetraose | cytosol | - | WP_086432852.1 or WP_086433033.1 | -
1,4-alpha-glucan-branching enzyme | Phosphate + Glycogen ⇌ Glucose-1-phosphate + glycogen(n-1) | cytosol | - | WP_086432852.1 or WP_086433033.1 | -
glycogen synthase (ADPGlc) | glycogen(n-1) + ADPglucose ⇌ Glycogen + ADP | cytosol | 2.4.1.21 | WP_004803382.1 or WP_086432012.1 | -
Methyltransferase | S-Adenosyl-L-methionine + Tetrahydropteroyltri-L-glutamate → S-Adenosyl-homocysteine + 5-Methyltetrahydropteroyltri-L-glutamate + H+ | cytosol | 2.1.1.- | WP_144251197.1 | -
diacylglycerol kinase (n-C14:1) | 1,2-Diacyl-sn-glycerol ditetradec-7-enoyl + ATP → 1,2-ditetradec-7-enoyl-sn-glycerol 3-phosphate + ADP | cytosol | 2.7.1.107 | WP_004803898.1 | -
CDP-diacylglycerol synthetase (n-C14:1) | CTP + 1,2-ditetradec-7-enoyl-sn-glycerol 3-phosphate → CDP-1,2-ditetradec-7-enoylglycerol + PPi + H+ | cytosol | 2.7.7.41 | WP_026624182.1 | -
anteisoheptadecanoyl-Diacylglycerol kinase | 1,2-Dianteisoheptadecanoyl-sn-glycerol + ATP ⇌ 1,2-dianteisoheptadecanoyl-sn-glycerol 3-phosphate + ADP | cytosol | 2.7.1.107 | WP_004803898.1 | -
anteisoheptadecanoyl-phosphatidate cytidylyltransferase | CTP + 1,2-dianteisoheptadecanoyl-sn-glycerol 3-phosphate → PPi + H+ + CDP-1,2-dianteisoheptadecanoylglycerol | cytosol | 2.7.7.41 | WP_026624182.1 | -
7-methyl-3-hydroxy-octanoyl-ACP hydro-lyase | 7-methyl-3-hydroxy-octanoyl-ACP ⇌ 7-methyl-trans-oct-2-enoyl-ACP + H2O | cytosol | 4.2.1.0 | WP_004802969.1 | -
NAD kinase (dTTP) | TTP + NAD → dTDP + NADP + H+ | cytosol | 2.7.1.23 | WP_004804070.1 | -
methionyl aminopeptidase | gly-pro-L + H2O → L-Proline + Glycine | cytosol | - | WP_086432579.1 or WP_004801831.1 or WP_144251196.1 or WP_086431925.1 | -
FACOAL150(anteiso) | fa4 + ATP + CoA → fa4coa + PPi + AMP | cytosol | 6.2.1.3 | WP_086432182.1 or WP_086432645.1 | -
pyruvate ferredoxin oxidoreductase | Reducedferredoxin + CO2 + Acetyl-CoA + H+ ⇌ Oxidizedferredoxin + CoA + Pyruvate | cytosol | 1.2.7.1 | WP_086432406.1 | -
UTP:pyruvate 2-O-phosphotransferase | UTP + Pyruvate → UDP + Phosphoenolpyruvate + H+ | cytosol | 2.7.1.40 | WP_026624147.1 | -
CTP:pyruvate 2-O-phosphotransferase | Pyruvate + CTP → Phosphoenolpyruvate + H+ + CDP | cytosol | 2.7.1.40 | WP_026624147.1 | -
pyruvate carboxylase | H2O + ATP + CO2 + Pyruvate → ADP + Phosphate + Oxaloacetate + 2 H+ | cytosol | - | - | -
threo-3-hydroxy-L-aspartate ammonia-lyase | L-threo-3-Hydroxyaspartate ⇌ NH3 + Oxaloacetate | cytosol | 4.3.1.16 | WP_144251218.1 | -
isopentadecanoyl-Diacylglycerol kinase | 1,2-Diisopentadecanoyl-sn-glycerol + ATP ⇌ 1,2-diisopentadecanoyl-sn-glycerol 3-phosphate + ADP | cytosol | 2.7.1.107 | WP_004803898.1 | -
isopentadecanoyl-phosphatidate cytidylyltransferase | CTP + 1,2-diisopentadecanoyl-sn-glycerol 3-phosphate → PPi + H+ + CDP-1,2-diisopentadecanoylglycerol | cytosol | 2.7.7.41 | WP_026624182.1 | -
diacylglycerol kinase (n-C18:1) | 1,2-Diacyl-sn-glycerol dioctadec-11-enoyl + ATP ⇌ 1,2-dioctadec-11-enoyl-sn-glycerol 3-phosphate + ADP | cytosol | 2.7.1.107 | WP_004803898.1 | -
CDP-diacylglycerol synthetase (n-C18:1) | CTP + 1,2-dioctadec-11-enoyl-sn-glycerol 3-phosphate → PPi + H+ + CDP-1,2-dioctadec-11-enoylglycerol | cytosol | 2.7.7.41 | WP_026624182.1 | -
diacylglycerol kinase (n-C16:0) | 1,2-Diacyl-sn-glycerol dihexadecanoyl + ATP → 1,2-dihexadecanoyl-sn-glycerol 3-phosphate + ADP | cytosol | 2.7.1.107 | WP_004803898.1 | -
CDP-diacylglycerol synthetase (n-C16:0) | CTP + 1,2-dihexadecanoyl-sn-glycerol 3-phosphate → PPi + H+ + CDP-1,2-dihexadecanoylglycerol | cytosol | 2.7.7.41 | WP_026624182.1 | -
isoheptadecanoyl-lipoteichoic acid synthesis (n=24), linked, unsubstituted | Diglucosyl-1,2 diisoheptadecanoylglycerol + 24 CDPglycerol ⇌ Isoheptadecanoyllipoteichoic acid (n=24), linked, unsubstituted + 24 CMP + 24 H+ | cytosol | 2.7.8.12 | WP_004801542.1 or WP_086432642.1 | -
guanylate kinase (GMP:dATP) | H+ + dATP + GMP ⇌ GDP + dADP | cytosol | - | WP_004803602.1 | -
6-methyl-3-hydroxy-octanoyl-ACP hydro-lyase | 6-methyl-3-hydroxy-octanoyl-ACP ⇌ 6-methyl-trans-oct-2-enoyl-ACP + H2O | cytosol | 4.2.1.0 | WP_004802969.1 | -
Isomaltose 6-alpha-D-glucanohydrolase | Brachiose + H2O → 2 D-Glucose | cytosol | 3.2.1.10 | WP_026624189.1 | -
RNA transcription | → RNA transcription | cytosol | - | (WP_004803401.1 or WP_086432295.1 or WP_144251207.1) and WP_026623973.1 and WP_004803681.1 and (WP_144251133.1 or WP_086432757.1) and (WP_004801836.1 or WP_202971368.1) and (WP_004803401.1 or WP_086432295.1 or WP_144251207.1) and WP_004803506.1 | -
murein D,D-carboxypeptidase (murein5p4p) (periplasm) | two linked disacharide pentapeptide and tetrapeptide murein units (uncrosslinked, middle of chain) + H2O ⇌ D-Alanine + two linked disacharide tetrapeptide murein units (uncrosslinked, middle of chain) | cytosol | 3.4.16.4 | WP_086432558.1 or WP_086432933.1 or WP_086432445.1 | -
murein D,D-carboxypeptidase (murein5px4p) (periplasm) | two disacharide linked murein units, pentapeptide crosslinked tetrapeptide (A2pm->D-ala) (middle of chain) + H2O ⇌ D-Alanine + two disacharide linked murein units, tetrapeptide corsslinked tetrapeptide (A2pm->D-ala) (middle of chain) | cytosol | 3.4.16.4 | WP_086432558.1 or WP_086432933.1 or WP_086432445.1 | -
D-alanine-poly(phosphoribitol) ligase | 45 ATP + 45 D-Alanine + Prenol-45n teichoic acid → 45 PPi + 45 AMP + 90 H+ + Prenol-45n teichoic acid-alanine substituted | cytosol | 6.1.1.13 | - | -
stearoyl-lipoteichoic acid synthesis (n=24), unlinked, D-alanine substituted | 24 ATP + 24 D-Alanine + Stearoyllipoteichoic acid (n=24), linked, unsubstituted → 24 PPi + 24 AMP + 48 H+ + Stearoyllipoteichoic acid (n=24), linked, D-alanine substituted | cytosol | - | - | -
murein D,D-endopeptidase (murein4px4p) (periplasm) | two disacharide linked murein units, tetrapeptide corsslinked tetrapeptide (A2pm->D-ala) (middle of chain) + H2O ⇌ two linked disacharide tetrapeptide murein units (uncrosslinked, middle of chain) | cytosol | - | WP_086432558.1 or WP_086432933.1 or WP_086432445.1 | -
3-hydroxyacyl-[acyl-carrier-protein] dehydratase (n-C18:1) | (R)-3-hydroxy-cis-vacc-11-enoyl-[acyl-carrier protein] ⇌ trans-3-cis-11-vacceoyl-[acyl-carrier protein] + H2O | cytosol | 4.2.1.61 | WP_004802969.1 | -
aldehyde dehydrogenase (aminoacetaldehyde, NAD) | Aminoacetaldehyde + H2O + NAD → NADH + Glycine + 2 H+ | cytosol | - | WP_086433025.1 | -
aminopeptidase | Ala-Leu + H2O → L-Alanine + L-Leucine | cytosol | 3.4.13.18 | WP_086432579.1 or WP_004801831.1 or WP_144251196.1 or WP_086431925.1 | -
isotetradecanoyl-lipoteichoic acid synthesis (n=24), linked, unsubstituted | Diglucosyl-1,2 diisotetradecanoylglycerol + 24 CDPglycerol ⇌ Isotetradecanoyllipoteichoic acid (n=24), linked, unsubstituted + 24 CMP + 24 H+ | cytosol | 2.7.8.12 | WP_004801542.1 or WP_086432642.1 | -
isotetradecanoyl-lipoteichoic acid synthesis (n=24), linked, glucose substituted | 24 UDP-glucose + Isotetradecanoyllipoteichoic acid (n=24), linked, unsubstituted ⇌ Isotetradecanoyllipoteichoic acid (n=24), linked, glucose substituted + 24 UDP | cytosol | 2.4.1.52 | WP_004801492.1 | -
isotetradecanoyl-lipoteichoic acid synthesis (n=24), linked, N-acetylglucosamine substituted | 24 UDP-N-acetylglucosamine + Isotetradecanoyllipoteichoic acid (n=24), linked, unsubstituted ⇌ Isotetradecanoyllipoteichoic acid (n=24), linked, N-acetyl-D-glucosamine + 24 UDP | cytosol | 2.7.8.- | WP_026623990.1 | -
FACOAL170(anteiso) | fa12 + ATP + CoA → fa12coa + PPi + AMP | cytosol | 6.2.1.3 | WP_086432182.1 or WP_086432645.1 | -
Protein biosynthesis | → Protein biosynthesis | cytosol | - | WP_004803398.1 or WP_086431937.1 or WP_004803392.1 or (WP_086432578.1 and WP_004802741.1 and (WP_086433029.1 or WP_144251079.1) and WP_004804225.1 and WP_004803385.1 and WP_004803396.1 and WP_004801798.1 and WP_086432516.1 and WP_004801826.1 and WP_004801822.1 and WP_004803539.1 and WP_004802400.1 and WP_004801817.1 and WP_004803910.1 and WP_026624151.1 and WP_086432660.1 and WP_004801861.1 and WP_004802457.1 and WP_004801806.1 and WP_004803888.1 and WP_004803913.1 and WP_004801800.1 and WP_004801783.1 and WP_004801858.1 and WP_004801785.1 and (WP_144251170.1 or WP_086432994.1) and WP_086432581.1 and WP_202971295.1 and WP_004801813.1 and WP_004801085.1 and WP_004804219.1 and WP_086433013.1 and WP_026624123.1 and WP_004801816.1 and (WP_086432557.1 or WP_202971366.1) and WP_004801827.1 and WP_004803763.1 and WP_004801787.1 and WP_086432493.1 and (WP_081602245.1 or WP_004802193.1) and (WP_086432638.1 or WP_034005788.1) and WP_004801804.1 and WP_026624003.1 and WP_004803125.1 and WP_004801811.1 and WP_004803771.1 and WP_040402734.1 and WP_004801821.1 and WP_004801631.1 and WP_004801819.1 and WP_004804228.1 and WP_004801833.1 and WP_004803425.1 and WP_086432925.1 and WP_004802432.1 and WP_004801824.1 and WP_004801842.1 and WP_004803801.1 and WP_004803044.1 and WP_004803048.1 and WP_004803705.1 and WP_004803423.1 and (WP_086433102.1 or WP_086432926.1) and WP_004801835.1 and WP_004801802.1 and WP_086432891.1 and WP_004801809.1 and WP_004803744.1 and WP_004801815.1) | -
fumarate reductase | Menaquinol 8 + Fumarate ⇌ Menaquinone 8 + Succinate | cytosol | 1.3.99.1 | WP_086433119.1 or WP_086433098.1 | -
fumarate reductase | 2-Demethylmenaquinol 8 + Fumarate ⇌ 2-Demethylmenaquinone 8 + Succinate | cytosol | 1.3.99.1 | WP_086433119.1 or WP_086433098.1 | -
S-adenosylmethione:2-demethylmenaquinone methyltransferase | S-Adenosyl-L-methionine + 2-Demethylmenaquinone 8 → S-Adenosyl-homocysteine + H+ + Menaquinone 8 | cytosol | - | - | -
aldehyde dehydrogenase (glyoxylate, NAD) | H2O + NAD + Glyoxalate ⇌ Oxalate + NADH + 2 H+ | cytosol | - | WP_086433025.1 | -
N-Acetyl-D-glucosamine(anhydrous)N-Acetylmuramyl-tripeptide amidase | N-Acetyl-D-glucosamine(anhydrous)N-Acetylmuramyl-tripeptide + H2O ⇌ L-alanine-D-glutamate-meso-2,6-diaminoheptanedioate + N-Acetyl-D-glucosamine(anhydrous)N-Acetylmuramic acid | cytosol | - | WP_086432914.1 or WP_086431998.1 | -
anhydrous-N-Acetylmuramyl-tripeptide amidase | 1,6-anhydrous-N-Acetylmuramyl-tripeptide + H2O ⇌ 1,6-anhydrous-N-Acetylmuramate + L-alanine-D-glutamate-meso-2,6-diaminoheptanedioate | cytosol | - | WP_086432914.1 or WP_086431998.1 | -
anhydrous-N-Acetylmuramyl-tetrapeptide amidase | 1,6-anhydrous-N-Acetylmuramyl-tetrapeptide + H2O ⇌ L-alanine-D-glutamate-meso-2,6-diaminoheptanedioate-D-alanine + 1,6-anhydrous-N-Acetylmuramate | cytosol | - | WP_086432914.1 or WP_086431998.1 | -
N-Acetyl-D-glucosamine(anhydrous)N-Acetylmuramyl-tetrapeptide amidase | N-Acetyl-D-glucosamine(anhydrous)N-Acetylmuramyl-tetrapeptide + H2O ⇌ L-alanine-D-glutamate-meso-2,6-diaminoheptanedioate-D-alanine + N-Acetyl-D-glucosamine(anhydrous)N-Acetylmuramic acid | cytosol | - | WP_086432914.1 or WP_086431998.1 | -
isohexadecanoyl-Diacylglycerol kinase | 1,2-Diisohexadecanoyl-sn-glycerol + ATP → ADP + 1,2-diisohexadecanoyl-sn-glycerol 3-phosphate | cytosol | 2.7.1.107 | WP_004803898.1 | -
isohexadecanoyl-phosphatidate cytidylyltransferase | 1,2-diisohexadecanoyl-sn-glycerol 3-phosphate + CTP → PPi + H+ + CDP-1,2-diisohexadecanoylglycerol | cytosol | 2.7.7.41 | WP_026624182.1 | -
Lysophospholipase L2 (2-acylglycerophosphoglycerol, n-C14:1) | 2-Acyl-sn-glycero-3-phosphoglycerol tetradec-7-enoyl + H2O → H+ + Glycerophosphoglycerol + tetradecenoate | cytosol | 3.1.1.5 | WP_086432147.1 or WP_004803089.1 or WP_086432519.1 | -
diacylglycerol kinase (n-C18:0) | 1,2-Diacyl-sn-glycerol dioctadecanoyl + ATP → ADP + 1,2-dioctadecanoyl-sn-glycerol 3-phosphate | cytosol | 2.7.1.107 | WP_004803898.1 | -
CDP-diacylglycerol synthetase (n-C18:0) | 1,2-dioctadecanoyl-sn-glycerol 3-phosphate + CTP → CDP-1,2-dioctadecanoylglycerol + PPi + H+ | cytosol | 2.7.7.41 | WP_026624182.1 | -
NADH:hydrogen-peroxide oxidoreductase | H2O2 + NADH + H+ → 2 H2O + NAD | cytosol | 1.11.1.1 | WP_179191017.1 or WP_086432402.1 | -
Maltodextrin glucosidase (dextrin) | Dextrin + 5 H2O → 6 D-Glucose | cytosol | - | WP_026624189.1 | -
3-Phospho-D-glyceroyl phosphate phosphohydrolase | H2O + 1,3-Bisphospho-D-glycerate → Phosphate + H+ + 3-Phosphoglycerate | cytosol | 3.6.1.7 | WP_144251042.1 or WP_004803901.1 | -
ATP:D-fructose 6-phosphotransferase | D-Fructose + ATP → ADP + H+ + D-fructose-6-phosphate | cytosol | 2.7.1.1, 2.7.1.4 | WP_086433010.1 or WP_086432109.1 | -
D-mannose-6-phosphate aldose-ketose-isomerase | D-mannose-6-phosphate ⇌ D-fructose-6-phosphate | cytosol | 5.3.1.8 | WP_026624380.1 or WP_086432560.1 | -
D-glucose-6-phosphate aldose-ketose-isomerase | D-glucose-6-phosphate ⇌ D-fructose-6-phosphate | cytosol | 5.3.1.9 | WP_086432485.1 | -
Arbutin 6-phosphate glucohydrolase | H2O + Arbutin-6P ⇌ D-glucose-6-phosphate + Quinol | cytosol | 3.2.1.86 | WP_086431926.1 or WP_086432956.1 or WP_086432379.1 or WP_086431909.1 or WP_086432535.1 or WP_086432870.1 or WP_086432339.1 or WP_086432611.1 or WP_086432014.1 | -
1-octadec-7-enoyl-sn-glycerol 3-phosphate O-acyltransferase (n-C18:1) | Octadecenoyl-ACP + H+ + 1-octadec-11-enoyl-sn-glycerol 3-phosphate → ACP + 1,2-dioctadec-11-enoyl-sn-glycerol 3-phosphate | cytosol | 2.3.1.51 | WP_004801903.1 | -
13-methyl-3-hydroxy-tetra-decanoyl-ACP hydro-lyase | 13-methyl-3-hydroxy-tetra-decanoyl-ACP ⇌ 13-methyl-trans-tetra-dec-2-enoyl-ACP + H2O | cytosol | 4.2.1.0 | WP_004802969.1 | -
6-phospho-beta-glucosidase | H2O + Salicin-6P → D-glucose-6-phosphate + Saligenin | cytosol | - | WP_086431926.1 or WP_086432956.1 or WP_086432379.1 or WP_086431909.1 or WP_086432535.1 or WP_086432870.1 or WP_086432339.1 or WP_086432611.1 or WP_086432014.1 | -
isoheptadecanoyl-Diacylglycerol kinase | 1,2-Diisoheptadecanoyl-sn-glycerol + ATP ⇌ 1,2-diisoheptadecanoyl-sn-glycerol 3-phosphate + ADP | cytosol | 2.7.1.107 | WP_004803898.1 | -
isoheptadecanoyl-phosphatidate cytidylyltransferase | CTP + 1,2-diisoheptadecanoyl-sn-glycerol 3-phosphate → PPi + H+ + CDP-1,2-diisoheptadecanoylglycerol | cytosol | 2.7.7.41 | WP_026624182.1 | -
3-hydroxyacyl-[acyl-carrier-protein] dehydratase (n-C18:0) | R-3-Hydroxyoctadecanoyl-acyl-carrierprotein- ⇌ trans-octadec-2-enoyl-[acyl-carrier protein] + H2O | cytosol | 4.2.1.61 | WP_004802969.1 | -
teichuronic acid (n=45), unlinked, GalNAc-GlcA repeated | 45 UDPglucuronate + 45 UDP-N-acetyl-D-galactosamine ⇌ teichuronic acid (GlcA + GalNac, 45 repeating unit) + 45 UDP + 45 UMP | cytosol | - | WP_086432823.1 | -
3-Oxooctodecanoyl-ACP:malonyl-[acyl-carrier-protein] C-acyltransferase (decarboxylating) | hexadecanoyl-acp + Malonyl-acyl-carrierprotein- → CO2 + ACP + 3-Oxooctodecanoyl-ACP | cytosol | 2.3.1.0 | WP_202971304.1 | -
3-Hydroxyoctodecanoyl-ACP:NADP+ oxidoreductase | 3-Oxooctodecanoyl-ACP + NADPH + H+ ⇌ 3-Hydroxyoctodecanoyl-ACP + NADP | cytosol | 1.1.1.0 | WP_086432787.1 | -
trans-Octodec-2-enoyl-ACP hydro-lyase | 3-Hydroxyoctodecanoyl-ACP ⇌ trans-Octodec-2-enoyl-ACP + H2O | cytosol | 4.2.1.0 | WP_004802969.1 | -
anteisopentadecanoyl-Diacylglycerol kinase | 1,2-Dianteisopentadecanoyl-sn-glycerol + ATP ⇌ ADP + 1,2-dianteisopentadecanoyl-sn-glycerol 3-phosphate | cytosol | 2.7.1.107 | WP_004803898.1 | -
anteisopentadecanoyl-phosphatidate cytidylyltransferase | 1,2-dianteisopentadecanoyl-sn-glycerol 3-phosphate + CTP → PPi + H+ + CDP-1,2-dianteisopentadecanoylglycerol | cytosol | 2.7.7.41 | WP_026624182.1 | -
anteisopentadecanoyl-lipoteichoic acid synthesis (n=24), linked, unsubstituted | Diglucosyl-1,2 dianteisopentadecanoylglycerol + 24 CDPglycerol ⇌ 24 CMP + 24 H+ + Anteisopentadecanoyllipoteichoic acid (n=24), linked, unsubstituted | cytosol | 2.7.8.12 | WP_004801542.1 or WP_086432642.1 | -
anteisopentadecanoyl-lipoteichoic acid synthesis (n=24), linked, N-acetylglucosamine substituted | Anteisopentadecanoyllipoteichoic acid (n=24), linked, unsubstituted + 24 UDP-N-acetylglucosamine ⇌ Anteisopentadecanoyllipoteichoic acid (n=24), linked, N-acetyl-D-glucosamine + 24 UDP | cytosol | 2.7.8.- | WP_026623990.1 | -
9-methyl-3-hydroxy-decanoyl-ACP hydro-lyase | 9-methyl-3-hydroxy-decanoyl-ACP ⇌ 9-methyl-trans-dec-2-enoyl-ACP + H2O | cytosol | 4.2.1.0 | WP_004802969.1 | -
anteisoheptadecanoyl-lipoteichoic acid synthesis (n=24), linked, unsubstituted | Diglucosyl-1,2 dianteisoheptadecanoylglycerol + 24 CDPglycerol ⇌ Anteisoheptadecanoyllipoteichoic acid (n=24), linked, unsubstituted + 24 CMP + 24 H+ | cytosol | 2.7.8.12 | WP_004801542.1 or WP_086432642.1 | -
Lysophospholipase L2 (2-acylglycerophosphoethanolamine, n-C14:1) | 2-Acyl-sn-glycero-3-phosphoethanolamine tetradec-7-enoyl + H2O → H+ + Glycerophosphoethanolamine + tetradecenoate | cytosol | 3.1.1.5 | WP_086432147.1 or WP_004803089.1 or WP_086432519.1 | -
FACOAL140(ISO) | fa1 + ATP + CoA → fa1coa + PPi + AMP | cytosol | 6.2.1.3 | WP_086432182.1 or WP_086432645.1 | -
Glycerone phosphate phosphohydrolase (alkaline optimum) | H2O + Glycerone-phosphate → Phosphate + Glycerone | cytosol | 3.1.3.1, 3.1.3.2 | WP_202971382.1 | -
4a-hydroxytetrahydrobiopterin hydro-lyase | 4a-Hydroxytetrahydrobiopterin ⇌ Dihydrobiopterin + H2O | cytosol | 4.2.1.96 | WP_179191099.1 | -
FACOAL170(ISO) | fa11 + ATP + CoA → fa11coa + PPi + AMP | cytosol | 6.2.1.3 | WP_086432182.1 or WP_086432645.1 | -
isopentadecanoyl-lipoteichoic acid synthesis (n=24), linked, unsubstituted | Diglucosyl-1,2 diisopentadecanoylglycerol + 24 CDPglycerol ⇌ 24 CMP + 24 H+ + Isopentadecanoyllipoteichoic acid (n=24), linked, unsubstituted | cytosol | 2.7.8.12 | WP_004801542.1 or WP_086432642.1 | -
isopentadecanoyl-lipoteichoic acid synthesis (n=24), linked, N-acetylglucosamine substituted | Isopentadecanoyllipoteichoic acid (n=24), linked, unsubstituted + 24 UDP-N-acetylglucosamine ⇌ Isopentadecanoyllipoteichoic acid (n=24), linked, N-acetyl-D-glucosamine + 24 UDP | cytosol | 2.7.8.- | WP_026623990.1 | -
Lysophospholipase L1 (2-acylglycerophosphoethanolamine, n-C18:0) (periplasm) | H2O + H+ + L-2-Lysophosphatidylethanolamine → Glycerophosphoethanolamine + ocdca | cytosol | 3.1.1.5 | WP_086432147.1 or WP_004803089.1 or WP_086432519.1 | -
FACOAL150(ISO) | fa3 + ATP + CoA → fa3coa + PPi + AMP | cytosol | 6.2.1.3 | WP_086432182.1 or WP_086432645.1 | -
3-Hydroxy-2-methylpropanoate:NAD+ oxidoreductase | 3-Hydroxyisobutyrate + NAD ⇌ NADH + H+ + 3-Oxo-2-methylpropanoate | cytosol | 1.1.1.31 | WP_004803726.1 | -
2-Methyl-3-oxopropanoate:NAD+ oxidoreductase (CoA-propanoylating) | 3-Oxo-2-methylpropanoate + NAD + CoA ⇌ Propionyl-CoA + NADH + CO2 | cytosol | 1.2.1.27 | WP_202971335.1 | -
Lysophospholipase L2 (2-acylglycerophosphotidate, n-C14:1) | 2-tetradec-7-enoyl-sn-glycerol 3-phosphate + H2O → 2 H+ + Glycerol-3-phosphate + tetradecenoate | cytosol | 3.1.1.5 | WP_086432147.1 or WP_004803089.1 or WP_086432519.1 | -
murein D,D-endopeptidase (murein4px4px4p) (periplasm) | three disacharide linked murein units (tetrapeptide crosslinked tetrapeptide (A2pm->D-ala) & tetrapeptide corsslinked tetrapeptide (A2pm->D-ala)) (middle of chain) + H2O ⇌ three disacharide linked murein units (tetrapeptide crosslinked tetrapeptide (A2pm->D-ala), one uncrosslinked tetrapaptide) (middle of chain) | cytosol | - | WP_086432558.1 or WP_086432933.1 or WP_086432445.1 | -
diacylglycerol kinase (n-C12:0) | 1,2-Diacyl-sn-glycerol didodecanoyl + ATP → ADP + 1,2-didodecanoyl-sn-glycerol 3-phosphate | cytosol | 2.7.1.107 | WP_004803898.1 | -
CDP-diacylglycerol synthetase (n-C12:0) | 1,2-didodecanoyl-sn-glycerol 3-phosphate + CTP → CDP-1,2-didodecanoylglycerol + PPi + H+ | cytosol | 2.7.7.41 | WP_026624182.1 | -
6-phospho-beta-D-glucosyl-(1->4)-D-glucose 6-phosphoglucohydrolase | cellobiose 6-phoshate + H2O → D-Glucose + D-glucose-6-phosphate | cytosol | 3.2.1.86 | WP_086431926.1 or WP_086432956.1 or WP_086432379.1 or WP_086431909.1 or WP_086432535.1 or WP_086432870.1 or WP_086432339.1 or WP_086432611.1 or WP_086432014.1 | -
myristoyl-lipoteichoic acid synthesis (n=24), linked, unsubstituted | Diglucosyl-1,2 dimyristoylglycerol + 24 CDPglycerol ⇌ 24 CMP + 24 H+ + Myristoyllipoteichoic acid (n=24), linked, unsubstituted | cytosol | 2.7.8.12 | WP_004801542.1 or WP_086432642.1 | -
myristoyl-lipoteichoic acid synthesis (n=24), linked, glucose substituted | Myristoyllipoteichoic acid (n=24), linked, unsubstituted + 24 UDP-glucose ⇌ Myristoyllipoteichoic acid (n=24), linked, glucose substituted + 24 UDP | cytosol | 2.4.1.52 | WP_004801492.1 | -
myristoyl-lipoteichoic acid synthesis (n=24), linked, N-acetylglucosamine substituted | 24 UDP-N-acetylglucosamine + Myristoyllipoteichoic acid (n=24), linked, unsubstituted ⇌ Myristoyllipoteichoic acid (n=24), linked, N-acetyl-D-glucosamine + 24 UDP | cytosol | 2.7.8.- | WP_026623990.1 | -
CDP-glycerol:poly(glycerophosphate) glycerophosphotransferase | N-Acetyl-beta-D-mannosaminyl-1,4-N-acetyl-D- glucosaminyldiphosphoundecaprenol + 45 CDPglycerol ⇌ 45 CMP + 45 H+ + Prenol-45n teichoic acid | cytosol | 2.7.8.12 | (WP_004801542.1 or WP_086432642.1) and WP_086432648.1 | -
Poly(glycerol-phosphate) alpha-glucosyltransferase | Prenol-45n teichoic acid + 45 UDP-glucose ⇌ 45 UDP + Prenol-45n teichoic acid-glucose substituted | cytosol | 2.4.1.52 | WP_004801492.1 | -
adenylate kinase (Inorganic triphosphate) | AMP + Triphosphate ⇌ ADP + PPi | cytosol | - | WP_004801830.1 | -
Nitrogen:(NAD) oxidoreductase (N2O-forming) | N2 + H2O + NAD → Nitrous oxide + NADH + H+ | cytosol | 1.7.99.6 | WP_202971359.1 | -
3-hydroxyacyl-[acyl-carrier-protein] dehydratase (n-C14:1) | (R)-3-hydroxy-cis-myristol-7-eoyl-[acyl-carrier protein] ⇌ trans-3-cis-7-myristoleoyl-[acyl-carrier protein] + H2O | cytosol | 4.2.1.61 | WP_004802969.1 | -
palmitoyl-lipoteichoic acid synthesis (n=24), linked, unsubstituted | Diglucosyl-1,2 dipalmitoylglycerol + 24 CDPglycerol ⇌ 24 CMP + 24 H+ + Palmitoyllipoteichoic acid (n=24), linked, unsubstituted | cytosol | 2.7.8.12 | WP_004801542.1 or WP_086432642.1 | -
palmitoyl-lipoteichoic acid synthesis (n=24), linked, glucose substituted | 24 UDP-glucose + Palmitoyllipoteichoic acid (n=24), linked, unsubstituted ⇌ 24 UDP + Palmitoyllipoteichoic acid (n=24), linked, glucose substituted | cytosol | 2.4.1.52 | WP_004801492.1 | -
palmitoyl-lipoteichoic acid synthesis (n=24), linked, N-acetylglucosamine substituted | 24 UDP-N-acetylglucosamine + Palmitoyllipoteichoic acid (n=24), linked, unsubstituted ⇌ Palmitoyllipoteichoic acid (n=24), linked, N-acetyl-D-glucosamine + 24 UDP | cytosol | 2.7.8.- | WP_026623990.1 | -
isotetradecanoyl-Diacylglycerol kinase | 1,2-Diisotetradecanoyl-sn-glycerol + ATP ⇌ ADP + 1,2-diisotetradecanoyl-sn-glycerol 3-phosphate | cytosol | 2.7.1.107 | WP_004803898.1 | -
isotetradecanoyl-phosphatidate cytidylyltransferase | 1,2-diisotetradecanoyl-sn-glycerol 3-phosphate + CTP → PPi + H+ + CDP-1,2-diisotetradecanoylglycerol | cytosol | 2.7.7.41 | WP_026624182.1 | -
diacylglycerol kinase (n-C14:0) | 1,2-Diacyl-sn-glycerol ditetradecanoyl + ATP → ADP + 1,2-ditetradecanoyl-sn-glycerol 3-phosphate | cytosol | 2.7.1.107 | WP_004803898.1 | -
diacylglycerol kinase (n-C16:1) | 1,2-Diacyl-sn-glycerol dihexadec-9-enoyl + ATP → ADP + 1,2-dihexadec-9-enoyl-sn-glycerol 3-phosphate | cytosol | 2.7.1.107 | WP_004803898.1 | -
CDP-diacylglycerol synthetase (n-C16:1) | 1,2-dihexadec-9-enoyl-sn-glycerol 3-phosphate + CTP → PPi + H+ + CDP-1,2-dihexadec-9-enoylglycerol | cytosol | 2.7.7.41 | WP_026624182.1 | -
rxn04132 | 5-Hydroxyisourate + H2O → CO2 + H+ + (R)-Allantoin | cytosol | - | - | -
rxn04133 | H2O + 5-Hydroxyisourate → Allantoin + CO2 + H+ | cytosol | - | - | -
RXN-13329 | NH3 + Glyoxalate → Iminoglycine + H2O | cytosol | - | - | -
O-Succinylbenzoyl-CoA 1,4-dihydroxy-2-naphthoate-lyase | Succinylbenzoyl-CoA → CoA + 1-4-Dihydroxy-2-naphthoate | cytosol | 4.1.3.36 | - | -
diaminopimelate dehydrogenase | NADPH + NH3 + 2 H+ + tetrahydrodipicolinate → NADP + meso-2,6-Diaminopimelate | cytosol | - | - | -
TECA4S | H2O + 30 UDP-glucose + 30 UDP-N-acetyl-D-galactosamine → 30 UDP + 30 H+ + 30 UMP + tcam | cytosol | - | - | -
Biotin synthase | H2O + ATP + 2 NAD + H2S + Dethiobiotin → 2 NADH + PPi + AMP + 3 H+ + BIOT | cytosol | - | - | -
stearoyl-UDP-glucosyltransferase (monoglucosyl) | UDP-glucose + 1,2-Diacyl-sn-glycerol dioctadecanoyl → Monoglucosyl-1,2 distearoylglycerol + UDP | cytosol | - | - | -
stearoyl-UDP-glucosyltransferase (diglucosyl) | UDP-glucose + Monoglucosyl-1,2 distearoylglycerol → UDP + Diglucosyl-1,2 distearoylglycerol | cytosol | - | - | -
stearoyl-lipoteichoic acid synthesis (n=24), linked, unsubstituted | Diglucosyl-1,2 distearoylglycerol + 24 CDPglycerol ⇌ Stearoyllipoteichoic acid (n=24), linked, unsubstituted + 24 CMP + 24 H+ | cytosol | 2.7.8.12 | WP_004801542.1 or WP_086432642.1 | -
stearoyl-lipoteichoic acid synthesis (n=24), linked, N-acetylglucosamine substituted | 24 UDP-N-acetylglucosamine + Stearoyllipoteichoic acid (n=24), linked, unsubstituted ⇌ Stearoyllipoteichoic acid (n=24), linked, N-acetyl-D-glucosamine + 24 UDP | cytosol | 2.7.8.- | WP_026623990.1 | -
stearoyl-lipoteichoic acid synthesis (n=24), linked, glucose substituted | 24 UDP-glucose + Stearoyllipoteichoic acid (n=24), linked, unsubstituted ⇌ Stearoyllipoteichoic acid (n=24), linked, glucose substituted + 24 UDP | cytosol | 2.4.1.52 | WP_004801492.1 | -
Adenosine 3',5'-bisphosphate 3'-phosphohydrolase | H2O + Adenosine 3-5-bisphosphate → Phosphate + AMP | cytosol | 3.1.3.7 | - | -
rxn11941 | 13(1)-Oxo-Mg-protoporphyrin IX 13-monomethyl ester + NADH + H+ → 13(1)-Hydroxy-Mg-protoporphyrin IX 13-monomethyl ester + NAD | cytosol | - | - | -
CYSTATHIONASE-RXN | H2O + (2R)-2-azaniumyl-4-{[(2R)-2-azaniumyl-2-carboxylatoethyl]sulfanyl}butanoate → L-Cysteine + L-Homoserine | cytosol | - | - | -
biotin-carboxyl-carrier-protein:carbon-dioxide ligase (ADP-forming) | H2CO3 + Holo-[carboxylase] + ATP → Carboxybiotin-carboxyl-carrier protein + ADP + Phosphate + H+ | cytosol | 6.3.4.14 | WP_004802992.1 and WP_026624043.1 | -
Acetyl-CoA:carbon-dioxide ligase (ADP-forming) | Acetyl-CoA + Carboxybiotin-carboxyl-carrier protein → Malonyl-CoA + Holo-[carboxylase] | cytosol | 6.4.1.2 | WP_086432782.1 and (WP_086432781.1 or WP_086433096.1) | -
rxn12008 | all-trans-Heptaprenyl diphosphate + Isopentenyldiphosphate → Farnesylfarnesylgeraniol + PPi + H+ | cytosol | 2.5.1.- | - | -
rxn06941 | Isopentenyldiphosphate + Farnesylfarnesylgeraniol → PPi + all-trans-Heptaprenyl diphosphate | cytosol | 2.5.1.11 | - | -